One subsystem of . (ModelSEED/MicrobiomeNotebooks), a genome-scale metabolic model of Butyricimonas virosa DSM 23226: 19 reactions and 19 genes.
The model file names no subsystems; reactions are grouped by the subsystem or pathway that their identifiers have in BiGG, VMH, KEGG or MetaCyc, so a group may be only a fragment of its pathway.

- ATP + L-Aspartate ⇌ ADP + 4-Phospho-L-aspartate in the cytosol. ATP:L-aspartate 4-phosphotransferase (EC 2.7.2.4), encoded by DKBBKL_07360 or DKBBKL_10740.
- NADPH + H+ + 4-Phospho-L-aspartate → NADP + Phosphate + L-Aspartate4-semialdehyde in the cytosol. L-Aspartate-4-semialdehyde:NADP+ oxidoreductase (phosphorylating) (EC 1.2.1.11), encoded by DKBBKL_04000.
- NADH + H+ + L-Aspartate4-semialdehyde → L-Homoserine + NAD in the cytosol. L-Homoserine:NAD+ oxidoreductase (EC 1.1.1.3), no gene assigned.
- H2O + phosphoserine → Phosphate + L-Serine in the cytosol. O-phospho-L-serine phosphohydrolase (EC 3.1.3.3), encoded by DKBBKL_10950.
- L-Serine → NH3 + Pyruvate in the cytosol. L-serine ammonia-lyase (EC 4.2.1.13, 4.3.1.17, 4.3.1.19), encoded by DKBBKL_15400 and DKBBKL_15400.
- H2O + Glycine + 5-10-Methylenetetrahydrofolate ⇌ L-Serine + Tetrahydrofolate in the cytosol. 5,10-Methylenetetrahydrofolate:glycine hydroxymethyltransferase (EC 2.1.2.1), encoded by DKBBKL_18225.
- Glyoxalate + L-Serine ⇌ Glycine + Hydroxypyruvate in the cytosol. L-Serine:glyoxylate aminotransferase (EC 2.6.1.45), encoded by DKBBKL_14315.
- Glycine + H+ + Lipoylprotein → CO2 + S-Aminomethyldihydrolipoylprotein in the cytosol. glycine:lipoylprotein oxidoreductase (decarboxylating and acceptor-aminomethylating) (EC 1.4.4.2), encoded by DKBBKL_08935.
- Tetrahydrofolate + S-Aminomethyldihydrolipoylprotein → NH3 + 5-10-Methylenetetrahydrofolate + Dihydrolipolprotein in the cytosol. S-aminomethyldihydrolipoylprotein:(6S)-tetrahydrofolate aminomethyltransferase (ammonia-forming) (EC 2.1.2.10), encoded by DKBBKL_10855 and DKBBKL_18815.
- NAD + Dihydrolipolprotein ⇌ NADH + H+ + Lipoylprotein in the cytosol. dihydrolipoylprotein:NAD+ oxidoreductase (EC 1.8.1.4), encoded by DKBBKL_10445.
- L-Threonine ⇌ Glycine + Acetaldehyde in the cytosol. L-threonine acetaldehyde-lyase (glycine-forming) (EC 4.1.2.5), encoded by DKBBKL_13700.
- L-Allothreonine ⇌ Glycine + Acetaldehyde in the cytosol. L-Allothreonine acetaldehyde-lyase (EC 4.1.2.48, 4.1.2.49, 4.1.2.5), encoded by DKBBKL_13700.
- Acetyl-CoA + Glycine → CoA + L-2-Amino-acetoacetate in the cytosol. Acetyl-CoA:glycine C-acetyltransferase (EC 2.3.1.29), encoded by DKBBKL_03175 or DKBBKL_11805.
- NAD + L-Threonine ⇌ NADH + H+ + L-2-Amino-acetoacetate in the cytosol. L-Threonine:NAD+ oxidoreductase (EC 1.1.1.103), encoded by DKBBKL_05010.
- NADH + H+ + Hydroxypyruvate → NAD + Glycerate in the cytosol. D-Glycerate:NAD+ 2-oxidoreductase (EC 1.1.1.26, 1.1.1.29, 1.1.1.81), no gene assigned.
- ATP + Glycerate → ADP + H+ + 3-Phosphoglycerate in the cytosol. ATP:(R)-glycerate 3-phosphotransferase (EC 2.7.1.31), encoded by DKBBKL_16695.
- NAD + 3-Phosphoglycerate ⇌ NADH + H+ + 3-Phosphonooxypyruvate in the cytosol. 3-Phospho-D-glycerate:NAD+ 2-oxidoreductase (EC 1.1.1.95), encoded by DKBBKL_10865 or DKBBKL_13015.
- 2-Oxoglutarate + phosphoserine ⇌ L-Glutamate + 3-Phosphonooxypyruvate in the cytosol. 3-Phosphoserine:2-oxoglutarate aminotransferase (EC 2.6.1.52), encoded by DKBBKL_10860.
- L-Serine + Indoleglycerol phosphate → H2O + L-Tryptophan + Glyceraldehyde3-phosphate in the cytosol. L-serine hydro-lyase [adding 1-C-(indol-3-yl)glycerol 3-phosphate; L-tryptophan and glyceraldehyde-3-phosphate-forming] (EC 4.2.1.20), no gene assigned.

Subsystem: Glycine, serine and threonine metabolism